ecModel_batch (SysBioChalmers/EnzymeConstrained_humanModels): Carnitine shuttle (endoplasmic reticular) (part 2 of 2)
Organism: Homo sapiens
257 reactions and 7 genes.
The model file names no subsystems; reactions are grouped by the subsystem or pathway that their identifiers have in BiGG, VMH, KEGG or MetaCyc, so a group may be only a fragment of its pathway.

- (13Z)-octadecenoyl-CoA [endoplasmic reticulum] + L-carnitine [endoplasmic reticulum] + 7.21501e-06 prot_P43155 [extracellular] -> CoA [endoplasmic reticulum] + octadecenoylcarnitine(5) [endoplasmic reticulum]. (No1), encoded by CRAT.
- CoA [endoplasmic reticulum] + octadecenoylcarnitine(5) [endoplasmic reticulum] + 7.21501e-06 prot_P43155 [extracellular] -> (13Z)-octadecenoyl-CoA [endoplasmic reticulum] + L-carnitine [endoplasmic reticulum]. (reversible) (No1), encoded by CRAT.
- (7Z)-octadecenoyl-CoA [endoplasmic reticulum] + L-carnitine [endoplasmic reticulum] + 7.21501e-06 prot_P43155 [extracellular] -> CoA [endoplasmic reticulum] + octadecenoylcarnitine(11) [endoplasmic reticulum]. (No1), encoded by CRAT.
- CoA [endoplasmic reticulum] + octadecenoylcarnitine(11) [endoplasmic reticulum] + 7.21501e-06 prot_P43155 [extracellular] -> (7Z)-octadecenoyl-CoA [endoplasmic reticulum] + L-carnitine [endoplasmic reticulum]. (reversible) (No1), encoded by CRAT.
- (11Z)-eicosenoyl-CoA [endoplasmic reticulum] + L-carnitine [endoplasmic reticulum] + 7.21501e-06 prot_P43155 [extracellular] -> CoA [endoplasmic reticulum] + eicosenoylcarnitine(9) [endoplasmic reticulum]. (No1), encoded by CRAT.
- CoA [endoplasmic reticulum] + eicosenoylcarnitine(9) [endoplasmic reticulum] + 7.21501e-06 prot_P43155 [extracellular] -> (11Z)-eicosenoyl-CoA [endoplasmic reticulum] + L-carnitine [endoplasmic reticulum]. (reversible) (No1), encoded by CRAT.
- 9-eicosenoyl-CoA [endoplasmic reticulum] + L-carnitine [endoplasmic reticulum] + 7.21501e-06 prot_P43155 [extracellular] -> CoA [endoplasmic reticulum] + eicosenoylcarnitine(11) [endoplasmic reticulum]. (No1), encoded by CRAT.
- CoA [endoplasmic reticulum] + eicosenoylcarnitine(11) [endoplasmic reticulum] + 7.21501e-06 prot_P43155 [extracellular] -> 9-eicosenoyl-CoA [endoplasmic reticulum] + L-carnitine [endoplasmic reticulum]. (reversible) (No1), encoded by CRAT.
- (13Z)-eicosenoyl-CoA [endoplasmic reticulum] + L-carnitine [endoplasmic reticulum] + 7.21501e-06 prot_P43155 [extracellular] -> CoA [endoplasmic reticulum] + eicosenoylcarnitine(7) [endoplasmic reticulum]. (No1), encoded by CRAT.
- CoA [endoplasmic reticulum] + eicosenoylcarnitine(7) [endoplasmic reticulum] + 7.21501e-06 prot_P43155 [extracellular] -> (13Z)-eicosenoyl-CoA [endoplasmic reticulum] + L-carnitine [endoplasmic reticulum]. (reversible) (No1), encoded by CRAT.
- (8Z,11Z)-eicosadienoyl-CoA [endoplasmic reticulum] + L-carnitine [endoplasmic reticulum] + 7.21501e-06 prot_P43155 [extracellular] -> (8Z,11Z)-eicosadienoylcarnitine [endoplasmic reticulum] + CoA [endoplasmic reticulum]. (No1), encoded by CRAT.
- (8Z,11Z)-eicosadienoylcarnitine [endoplasmic reticulum] + CoA [endoplasmic reticulum] + 7.21501e-06 prot_P43155 [extracellular] -> (8Z,11Z)-eicosadienoyl-CoA [endoplasmic reticulum] + L-carnitine [endoplasmic reticulum]. (reversible) (No1), encoded by CRAT.
- (5Z,8Z,11Z)-eicosatrienoyl-CoA [endoplasmic reticulum] + L-carnitine [endoplasmic reticulum] + 7.21501e-06 prot_P43155 [extracellular] -> (5Z,8Z,11Z)-eicosatrienoylcarnitine [endoplasmic reticulum] + CoA [endoplasmic reticulum]. (No1), encoded by CRAT.
- (5Z,8Z,11Z)-eicosatrienoylcarnitine [endoplasmic reticulum] + CoA [endoplasmic reticulum] + 7.21501e-06 prot_P43155 [extracellular] -> (5Z,8Z,11Z)-eicosatrienoyl-CoA [endoplasmic reticulum] + L-carnitine [endoplasmic reticulum]. (reversible) (No1), encoded by CRAT.
- (13Z)-docosenoyl-CoA [endoplasmic reticulum] + L-carnitine [endoplasmic reticulum] + 7.21501e-06 prot_P43155 [extracellular] -> CoA [endoplasmic reticulum] + docosenoylcarnitine [endoplasmic reticulum]. (No1), encoded by CRAT.
- CoA [endoplasmic reticulum] + docosenoylcarnitine [endoplasmic reticulum] + 7.21501e-06 prot_P43155 [extracellular] -> (13Z)-docosenoyl-CoA [endoplasmic reticulum] + L-carnitine [endoplasmic reticulum]. (reversible) (No1), encoded by CRAT.
- (11Z)-docosenoyl-CoA [endoplasmic reticulum] + L-carnitine [endoplasmic reticulum] + 7.21501e-06 prot_P43155 [extracellular] -> CoA [endoplasmic reticulum] + docosenoylcarnitine(11) [endoplasmic reticulum]. (No1), encoded by CRAT.
- CoA [endoplasmic reticulum] + docosenoylcarnitine(11) [endoplasmic reticulum] + 7.21501e-06 prot_P43155 [extracellular] -> (11Z)-docosenoyl-CoA [endoplasmic reticulum] + L-carnitine [endoplasmic reticulum]. (reversible) (No1), encoded by CRAT.
- (6Z,9Z,12Z,15Z)-octadecatetraenoyl-CoA [endoplasmic reticulum] + L-carnitine [endoplasmic reticulum] + 7.21501e-06 prot_P43155 [extracellular] -> (6Z,9Z,12Z,15Z)-octadecatetraenoylcarnitine [endoplasmic reticulum] + CoA [endoplasmic reticulum]. (No1), encoded by CRAT.
- (6Z,9Z,12Z,15Z)-octadecatetraenoylcarnitine [endoplasmic reticulum] + CoA [endoplasmic reticulum] + 7.21501e-06 prot_P43155 [extracellular] -> (6Z,9Z,12Z,15Z)-octadecatetraenoyl-CoA [endoplasmic reticulum] + L-carnitine [endoplasmic reticulum]. (reversible) (No1), encoded by CRAT.
- (8Z,11Z,14Z,17Z)-eicosatetraenoyl-CoA [endoplasmic reticulum] + L-carnitine [endoplasmic reticulum] + 7.21501e-06 prot_P43155 [extracellular] -> (8Z,11Z,14Z,17Z)-eicosatetraenoylcarnitine [endoplasmic reticulum] + CoA [endoplasmic reticulum]. (No1), encoded by CRAT.
- (8Z,11Z,14Z,17Z)-eicosatetraenoylcarnitine [endoplasmic reticulum] + CoA [endoplasmic reticulum] + 7.21501e-06 prot_P43155 [extracellular] -> (8Z,11Z,14Z,17Z)-eicosatetraenoyl-CoA [endoplasmic reticulum] + L-carnitine [endoplasmic reticulum]. (reversible) (No1), encoded by CRAT.
- (5Z,8Z,11Z,14Z,17Z)-eicosapentaenoyl-CoA [endoplasmic reticulum] + L-carnitine [endoplasmic reticulum] + 7.21501e-06 prot_P43155 [extracellular] -> (5Z,8Z,11Z,14Z,17Z)-eicosapentaenoylcarnitine [endoplasmic reticulum] + CoA [endoplasmic reticulum]. (No1), encoded by CRAT.
- (5Z,8Z,11Z,14Z,17Z)-eicosapentaenoylcarnitine [endoplasmic reticulum] + CoA [endoplasmic reticulum] + 7.21501e-06 prot_P43155 [extracellular] -> (5Z,8Z,11Z,14Z,17Z)-eicosapentaenoyl-CoA [endoplasmic reticulum] + L-carnitine [endoplasmic reticulum]. (reversible) (No1), encoded by CRAT.
- (7Z,10Z,13Z,16Z,19Z)-docosapentaenoyl-CoA [endoplasmic reticulum] + L-carnitine [endoplasmic reticulum] + 7.21501e-06 prot_P43155 [extracellular] -> (7Z,10Z,13Z,16Z,19Z)-docosapentaenoylcarnitine [endoplasmic reticulum] + CoA [endoplasmic reticulum]. (No1), encoded by CRAT.
- (7Z,10Z,13Z,16Z,19Z)-docosapentaenoylcarnitine [endoplasmic reticulum] + CoA [endoplasmic reticulum] + 7.21501e-06 prot_P43155 [extracellular] -> (7Z,10Z,13Z,16Z,19Z)-docosapentaenoyl-CoA [endoplasmic reticulum] + L-carnitine [endoplasmic reticulum]. (reversible) (No1), encoded by CRAT.
- (4Z,7Z,10Z,13Z,16Z,19Z)-docosahexaenoyl-CoA [endoplasmic reticulum] + L-carnitine [endoplasmic reticulum] + 7.21501e-06 prot_P43155 [extracellular] -> CoA [endoplasmic reticulum] + docosahexaenoylcarnitine [endoplasmic reticulum]. (No1), encoded by CRAT.
- CoA [endoplasmic reticulum] + docosahexaenoylcarnitine [endoplasmic reticulum] + 7.21501e-06 prot_P43155 [extracellular] -> (4Z,7Z,10Z,13Z,16Z,19Z)-docosahexaenoyl-CoA [endoplasmic reticulum] + L-carnitine [endoplasmic reticulum]. (reversible) (No1), encoded by CRAT.
- (11Z,14Z,17Z)-eicosatrienoyl-CoA [endoplasmic reticulum] + L-carnitine [endoplasmic reticulum] + 7.21501e-06 prot_P43155 [extracellular] -> (11Z,14Z,17Z)-eicosatrienoylcarnitine [endoplasmic reticulum] + CoA [endoplasmic reticulum]. (No1), encoded by CRAT.
- (11Z,14Z,17Z)-eicosatrienoylcarnitine [endoplasmic reticulum] + CoA [endoplasmic reticulum] + 7.21501e-06 prot_P43155 [extracellular] -> (11Z,14Z,17Z)-eicosatrienoyl-CoA [endoplasmic reticulum] + L-carnitine [endoplasmic reticulum]. (reversible) (No1), encoded by CRAT.
- 13,16,19-docosatrienoyl-CoA [endoplasmic reticulum] + L-carnitine [endoplasmic reticulum] + 7.21501e-06 prot_P43155 [extracellular] -> 13,16,19-docosatrienoylcarnitine [endoplasmic reticulum] + CoA [endoplasmic reticulum]. (No1), encoded by CRAT.
- 13,16,19-docosatrienoylcarnitine [endoplasmic reticulum] + CoA [endoplasmic reticulum] + 7.21501e-06 prot_P43155 [extracellular] -> 13,16,19-docosatrienoyl-CoA [endoplasmic reticulum] + L-carnitine [endoplasmic reticulum]. (reversible) (No1), encoded by CRAT.
- 10,13,16,19-docosatetraenoyl-CoA [endoplasmic reticulum] + L-carnitine [endoplasmic reticulum] + 7.21501e-06 prot_P43155 [extracellular] -> 10,13,16,19-docosatetraenoylcarnitine [endoplasmic reticulum] + CoA [endoplasmic reticulum]. (No1), encoded by CRAT.
- 10,13,16,19-docosatetraenoylcarnitine [endoplasmic reticulum] + CoA [endoplasmic reticulum] + 7.21501e-06 prot_P43155 [extracellular] -> 10,13,16,19-docosatetraenoyl-CoA [endoplasmic reticulum] + L-carnitine [endoplasmic reticulum]. (reversible) (No1), encoded by CRAT.
- 12,15,18,21-tetracosatetraenoyl-CoA [endoplasmic reticulum] + L-carnitine [endoplasmic reticulum] + 7.21501e-06 prot_P43155 [extracellular] -> 12,15,18,21-tetracosatetraenoylcarnitine [endoplasmic reticulum] + CoA [endoplasmic reticulum]. (No1), encoded by CRAT.
- 12,15,18,21-tetracosatetraenoylcarnitine [endoplasmic reticulum] + CoA [endoplasmic reticulum] + 7.21501e-06 prot_P43155 [extracellular] -> 12,15,18,21-tetracosatetraenoyl-CoA [endoplasmic reticulum] + L-carnitine [endoplasmic reticulum]. (reversible) (No1), encoded by CRAT.
- (7Z,10Z,13Z,16Z)-docosatetraenoyl-CoA [endoplasmic reticulum] + L-carnitine [endoplasmic reticulum] + 7.21501e-06 prot_P43155 [extracellular] -> CoA [endoplasmic reticulum] + ocosatetraenoylcarnitine [endoplasmic reticulum]. (No1), encoded by CRAT.
- CoA [endoplasmic reticulum] + ocosatetraenoylcarnitine [endoplasmic reticulum] + 7.21501e-06 prot_P43155 [extracellular] -> (7Z,10Z,13Z,16Z)-docosatetraenoyl-CoA [endoplasmic reticulum] + L-carnitine [endoplasmic reticulum]. (reversible) (No1), encoded by CRAT.
- (4Z,7Z,10Z,13Z,16Z)-docosapentaenoyl-CoA [endoplasmic reticulum] + L-carnitine [endoplasmic reticulum] + 7.21501e-06 prot_P43155 [extracellular] -> (4Z,7Z,10Z,13Z,16Z)-docosapentaenoylcarnitine [endoplasmic reticulum] + CoA [endoplasmic reticulum]. (No1), encoded by CRAT.
- (4Z,7Z,10Z,13Z,16Z)-docosapentaenoylcarnitine [endoplasmic reticulum] + CoA [endoplasmic reticulum] + 7.21501e-06 prot_P43155 [extracellular] -> (4Z,7Z,10Z,13Z,16Z)-docosapentaenoyl-CoA [endoplasmic reticulum] + L-carnitine [endoplasmic reticulum]. (reversible) (No1), encoded by CRAT.
- (11Z,14Z)-eicosadienoyl-CoA [endoplasmic reticulum] + L-carnitine [endoplasmic reticulum] + 7.21501e-06 prot_P43155 [extracellular] -> CoA [endoplasmic reticulum] + eicosadienoylcarnitine [endoplasmic reticulum]. (No1), encoded by CRAT.
- CoA [endoplasmic reticulum] + eicosadienoylcarnitine [endoplasmic reticulum] + 7.21501e-06 prot_P43155 [extracellular] -> (11Z,14Z)-eicosadienoyl-CoA [endoplasmic reticulum] + L-carnitine [endoplasmic reticulum]. (reversible) (No1), encoded by CRAT.
- (13Z,16Z)-docosadienoyl-CoA [endoplasmic reticulum] + L-carnitine [endoplasmic reticulum] + 7.21501e-06 prot_P43155 [extracellular] -> (13Z,16Z)-docosadienoylcarnitine [endoplasmic reticulum] + CoA [endoplasmic reticulum]. (No1), encoded by CRAT.
- (13Z,16Z)-docosadienoylcarnitine [endoplasmic reticulum] + CoA [endoplasmic reticulum] + 7.21501e-06 prot_P43155 [extracellular] -> (13Z,16Z)-docosadienoyl-CoA [endoplasmic reticulum] + L-carnitine [endoplasmic reticulum]. (reversible) (No1), encoded by CRAT.
- 10,13,16-docosatrienoyl-CoA [endoplasmic reticulum] + L-carnitine [endoplasmic reticulum] + 7.21501e-06 prot_P43155 [extracellular] -> 10,13,16-docosatrienoylcarnitine [endoplasmic reticulum] + CoA [endoplasmic reticulum]. (No1), encoded by CRAT.
- 10,13,16-docosatrienoylcarnitine [endoplasmic reticulum] + CoA [endoplasmic reticulum] + 7.21501e-06 prot_P43155 [extracellular] -> 10,13,16-docosatrienoyl-CoA [endoplasmic reticulum] + L-carnitine [endoplasmic reticulum]. (reversible) (No1), encoded by CRAT.
- (15Z)-tetracosenoyl-CoA [endoplasmic reticulum] + L-carnitine [endoplasmic reticulum] + 7.21501e-06 prot_P43155 [extracellular] -> (15Z)-tetracosenoylcarnitine [endoplasmic reticulum] + CoA [endoplasmic reticulum]. (No1), encoded by CRAT.
- (15Z)-tetracosenoylcarnitine [endoplasmic reticulum] + CoA [endoplasmic reticulum] + 7.21501e-06 prot_P43155 [extracellular] -> (15Z)-tetracosenoyl-CoA [endoplasmic reticulum] + L-carnitine [endoplasmic reticulum]. (reversible) (No1), encoded by CRAT.
- (9Z,12Z,15Z,18Z,21Z)-tetracosapentaenoyl-CoA [endoplasmic reticulum] + L-carnitine [endoplasmic reticulum] + 7.21501e-06 prot_P43155 [extracellular] -> (9Z,12Z,15Z,18Z,21Z)-tetracosapentaenoylcarnitine [endoplasmic reticulum] + CoA [endoplasmic reticulum]. (No1), encoded by CRAT.
- (9Z,12Z,15Z,18Z,21Z)-tetracosapentaenoylcarnitine [endoplasmic reticulum] + CoA [endoplasmic reticulum] + 7.21501e-06 prot_P43155 [extracellular] -> (9Z,12Z,15Z,18Z,21Z)-tetracosapentaenoyl-CoA [endoplasmic reticulum] + L-carnitine [endoplasmic reticulum]. (reversible) (No1), encoded by CRAT.
- (9Z,12Z,15Z,18Z)-tetracosatetraenoyl-CoA [endoplasmic reticulum] + L-carnitine [endoplasmic reticulum] + 7.21501e-06 prot_P43155 [extracellular] -> (9Z,12Z,15Z,18Z)-tetracosatetraenoylcarnitine [endoplasmic reticulum] + CoA [endoplasmic reticulum]. (No1), encoded by CRAT.
- (9Z,12Z,15Z,18Z)-tetracosatetraenoylcarnitine [endoplasmic reticulum] + CoA [endoplasmic reticulum] + 7.21501e-06 prot_P43155 [extracellular] -> (9Z,12Z,15Z,18Z)-tetracosatetraenoyl-CoA [endoplasmic reticulum] + L-carnitine [endoplasmic reticulum]. (reversible) (No1), encoded by CRAT.
- (6Z,9Z,12Z,15Z,18Z)-tetracosapentaenoyl-CoA [endoplasmic reticulum] + L-carnitine [endoplasmic reticulum] + 7.21501e-06 prot_P43155 [extracellular] -> (6Z,9Z,12Z,15Z,18Z)-tetracosapentaenoylcarnitine [endoplasmic reticulum] + CoA [endoplasmic reticulum]. (No1), encoded by CRAT.
- (6Z,9Z,12Z,15Z,18Z)-tetracosapentaenoylcarnitine [endoplasmic reticulum] + CoA [endoplasmic reticulum] + 7.21501e-06 prot_P43155 [extracellular] -> (6Z,9Z,12Z,15Z,18Z)-tetracosapentaenoyl-CoA [endoplasmic reticulum] + L-carnitine [endoplasmic reticulum]. (reversible) (No1), encoded by CRAT.
- (6Z,9Z,12Z,15Z,18Z,21Z)-tetracosahexaenoyl-CoA [endoplasmic reticulum] + L-carnitine [endoplasmic reticulum] + 7.21501e-06 prot_P43155 [extracellular] -> (6Z,9Z,12Z,15Z,18Z,21Z)-tetracosahexaenoylcarnitine [endoplasmic reticulum] + CoA [endoplasmic reticulum]. (No1), encoded by CRAT.
- (6Z,9Z,12Z,15Z,18Z,21Z)-tetracosahexaenoylcarnitine [endoplasmic reticulum] + CoA [endoplasmic reticulum] + 7.21501e-06 prot_P43155 [extracellular] -> (6Z,9Z,12Z,15Z,18Z,21Z)-tetracosahexaenoyl-CoA [endoplasmic reticulum] + L-carnitine [endoplasmic reticulum]. (reversible) (No1), encoded by CRAT.
- acetyl-CoA [endoplasmic reticulum] + L-carnitine [endoplasmic reticulum] + 7.21501e-06 prot_P43155 [extracellular] -> CoA [endoplasmic reticulum] + O-acetylcarnitine [endoplasmic reticulum]. (reversible) (No1), encoded by CRAT.
- CoA [endoplasmic reticulum] + O-acetylcarnitine [endoplasmic reticulum] + 7.21501e-06 prot_P43155 [extracellular] -> acetyl-CoA [endoplasmic reticulum] + L-carnitine [endoplasmic reticulum]. (No1), encoded by CRAT.
- L-carnitine [endoplasmic reticulum] + malonyl-CoA [endoplasmic reticulum] + 7.21501e-06 prot_P43155 [extracellular] -> CoA [endoplasmic reticulum] + malonyl-carnitin [endoplasmic reticulum]. (reversible) (No1), encoded by CRAT.
- CoA [endoplasmic reticulum] + malonyl-carnitin [endoplasmic reticulum] + 7.21501e-06 prot_P43155 [extracellular] -> L-carnitine [endoplasmic reticulum] + malonyl-CoA [endoplasmic reticulum]. (No1), encoded by CRAT.
- L-carnitine [endoplasmic reticulum] + tridecanoyl-CoA [endoplasmic reticulum] + 7.21501e-06 prot_P43155 [extracellular] -> CoA [endoplasmic reticulum] + tridecanoylcarnitine [endoplasmic reticulum]. (reversible) (No1), encoded by CRAT.
- CoA [endoplasmic reticulum] + tridecanoylcarnitine [endoplasmic reticulum] + 7.21501e-06 prot_P43155 [extracellular] -> L-carnitine [endoplasmic reticulum] + tridecanoyl-CoA [endoplasmic reticulum]. (No1), encoded by CRAT.
- L-carnitine [endoplasmic reticulum] + myristoyl-CoA [endoplasmic reticulum] + 7.21501e-06 prot_P43155 [extracellular] -> CoA [endoplasmic reticulum] + tetradecanoylcarnitine [endoplasmic reticulum]. (reversible) (No1), encoded by CRAT.
- CoA [endoplasmic reticulum] + tetradecanoylcarnitine [endoplasmic reticulum] + 7.21501e-06 prot_P43155 [extracellular] -> L-carnitine [endoplasmic reticulum] + myristoyl-CoA [endoplasmic reticulum]. (No1), encoded by CRAT.
- L-carnitine [endoplasmic reticulum] + pentadecanoyl-CoA [endoplasmic reticulum] + 7.21501e-06 prot_P43155 [extracellular] -> CoA [endoplasmic reticulum] + pentadecanoylcarnitine [endoplasmic reticulum]. (reversible) (No1), encoded by CRAT.
- CoA [endoplasmic reticulum] + pentadecanoylcarnitine [endoplasmic reticulum] + 7.21501e-06 prot_P43155 [extracellular] -> L-carnitine [endoplasmic reticulum] + pentadecanoyl-CoA [endoplasmic reticulum]. (No1), encoded by CRAT.
- L-carnitine [endoplasmic reticulum] + palmitoyl-CoA [endoplasmic reticulum] + 7.21501e-06 prot_P43155 [extracellular] -> CoA [endoplasmic reticulum] + L-palmitoylcarnitine [endoplasmic reticulum]. (reversible) (No1), encoded by CRAT.
- CoA [endoplasmic reticulum] + L-palmitoylcarnitine [endoplasmic reticulum] + 7.21501e-06 prot_P43155 [extracellular] -> L-carnitine [endoplasmic reticulum] + palmitoyl-CoA [endoplasmic reticulum]. (No1), encoded by CRAT.
- L-carnitine [endoplasmic reticulum] + palmitoleoyl-CoA [endoplasmic reticulum] + 7.21501e-06 prot_P43155 [extracellular] -> CoA [endoplasmic reticulum] + palmitoleoyl-carnitine [endoplasmic reticulum]. (reversible) (No1), encoded by CRAT.
- CoA [endoplasmic reticulum] + palmitoleoyl-carnitine [endoplasmic reticulum] + 7.21501e-06 prot_P43155 [extracellular] -> L-carnitine [endoplasmic reticulum] + palmitoleoyl-CoA [endoplasmic reticulum]. (No1), encoded by CRAT.
- heptadecanoyl-CoA [endoplasmic reticulum] + L-carnitine [endoplasmic reticulum] + 7.21501e-06 prot_P43155 [extracellular] -> CoA [endoplasmic reticulum] + heptadecanoylcarnitine [endoplasmic reticulum]. (reversible) (No1), encoded by CRAT.
- CoA [endoplasmic reticulum] + heptadecanoylcarnitine [endoplasmic reticulum] + 7.21501e-06 prot_P43155 [extracellular] -> heptadecanoyl-CoA [endoplasmic reticulum] + L-carnitine [endoplasmic reticulum]. (No1), encoded by CRAT.
- L-carnitine [endoplasmic reticulum] + stearoyl-CoA [endoplasmic reticulum] + 7.21501e-06 prot_P43155 [extracellular] -> CoA [endoplasmic reticulum] + stearoylcarnitine [endoplasmic reticulum]. (reversible) (No1), encoded by CRAT.
- CoA [endoplasmic reticulum] + stearoylcarnitine [endoplasmic reticulum] + 7.21501e-06 prot_P43155 [extracellular] -> L-carnitine [endoplasmic reticulum] + stearoyl-CoA [endoplasmic reticulum]. (No1), encoded by CRAT.
- cis-vaccenoyl-CoA [endoplasmic reticulum] + L-carnitine [endoplasmic reticulum] + 7.21501e-06 prot_P43155 [extracellular] -> CoA [endoplasmic reticulum] + octadecenoylcarnitine(7) [endoplasmic reticulum]. (reversible) (No1), encoded by CRAT.
- CoA [endoplasmic reticulum] + octadecenoylcarnitine(7) [endoplasmic reticulum] + 7.21501e-06 prot_P43155 [extracellular] -> cis-vaccenoyl-CoA [endoplasmic reticulum] + L-carnitine [endoplasmic reticulum]. (No1), encoded by CRAT.
- L-carnitine [endoplasmic reticulum] + oleoyl-CoA [endoplasmic reticulum] + 7.21501e-06 prot_P43155 [extracellular] -> CoA [endoplasmic reticulum] + L-oleoylcarnitine [endoplasmic reticulum]. (reversible) (No1), encoded by CRAT.
- CoA [endoplasmic reticulum] + L-oleoylcarnitine [endoplasmic reticulum] + 7.21501e-06 prot_P43155 [extracellular] -> L-carnitine [endoplasmic reticulum] + oleoyl-CoA [endoplasmic reticulum]. (No1), encoded by CRAT.
- L-carnitine [endoplasmic reticulum] + nonadecanoyl-CoA [endoplasmic reticulum] + 7.21501e-06 prot_P43155 [extracellular] -> CoA [endoplasmic reticulum] + nonadecanoylcarnitine [endoplasmic reticulum]. (reversible) (No1), encoded by CRAT.
- CoA [endoplasmic reticulum] + nonadecanoylcarnitine [endoplasmic reticulum] + 7.21501e-06 prot_P43155 [extracellular] -> L-carnitine [endoplasmic reticulum] + nonadecanoyl-CoA [endoplasmic reticulum]. (No1), encoded by CRAT.
- eicosanoyl-CoA [endoplasmic reticulum] + L-carnitine [endoplasmic reticulum] + 7.21501e-06 prot_P43155 [extracellular] -> CoA [endoplasmic reticulum] + eicosanoylcarnitine [endoplasmic reticulum]. (reversible) (No1), encoded by CRAT.
- CoA [endoplasmic reticulum] + eicosanoylcarnitine [endoplasmic reticulum] + 7.21501e-06 prot_P43155 [extracellular] -> eicosanoyl-CoA [endoplasmic reticulum] + L-carnitine [endoplasmic reticulum]. (No1), encoded by CRAT.
- heneicosanoyl-CoA [endoplasmic reticulum] + L-carnitine [endoplasmic reticulum] + 7.21501e-06 prot_P43155 [extracellular] -> CoA [endoplasmic reticulum] + heneicosanoylcarnitine [endoplasmic reticulum]. (reversible) (No1), encoded by CRAT.
- CoA [endoplasmic reticulum] + heneicosanoylcarnitine [endoplasmic reticulum] + 7.21501e-06 prot_P43155 [extracellular] -> heneicosanoyl-CoA [endoplasmic reticulum] + L-carnitine [endoplasmic reticulum]. (No1), encoded by CRAT.
- docosanoyl-CoA [endoplasmic reticulum] + L-carnitine [endoplasmic reticulum] + 7.21501e-06 prot_P43155 [extracellular] -> CoA [endoplasmic reticulum] + docosanoylcarnitine [endoplasmic reticulum]. (reversible) (No1), encoded by CRAT.
- CoA [endoplasmic reticulum] + docosanoylcarnitine [endoplasmic reticulum] + 7.21501e-06 prot_P43155 [extracellular] -> docosanoyl-CoA [endoplasmic reticulum] + L-carnitine [endoplasmic reticulum]. (No1), encoded by CRAT.
- L-carnitine [endoplasmic reticulum] + linolenoyl-CoA [endoplasmic reticulum] + 7.21501e-06 prot_P43155 [extracellular] -> CoA [endoplasmic reticulum] + octadecatrienoylcarnitine [endoplasmic reticulum]. (reversible) (No1), encoded by CRAT.
- CoA [endoplasmic reticulum] + octadecatrienoylcarnitine [endoplasmic reticulum] + 7.21501e-06 prot_P43155 [extracellular] -> L-carnitine [endoplasmic reticulum] + linolenoyl-CoA [endoplasmic reticulum]. (No1), encoded by CRAT.
- L-carnitine [endoplasmic reticulum] + linoleoyl-CoA [endoplasmic reticulum] + 7.21501e-06 prot_P43155 [extracellular] -> CoA [endoplasmic reticulum] + linoleic-carnitine [endoplasmic reticulum]. (reversible) (No1), encoded by CRAT.
- CoA [endoplasmic reticulum] + linoleic-carnitine [endoplasmic reticulum] + 7.21501e-06 prot_P43155 [extracellular] -> L-carnitine [endoplasmic reticulum] + linoleoyl-CoA [endoplasmic reticulum]. (No1), encoded by CRAT.
- gamma-linolenoyl-CoA [endoplasmic reticulum] + L-carnitine [endoplasmic reticulum] + 7.21501e-06 prot_P43155 [extracellular] -> CoA [endoplasmic reticulum] + gamma-linolenoylcarnitine [endoplasmic reticulum]. (reversible) (No1), encoded by CRAT.
- CoA [endoplasmic reticulum] + gamma-linolenoylcarnitine [endoplasmic reticulum] + 7.21501e-06 prot_P43155 [extracellular] -> gamma-linolenoyl-CoA [endoplasmic reticulum] + L-carnitine [endoplasmic reticulum]. (No1), encoded by CRAT.
- dihomo-gamma-linolenoyl-CoA [endoplasmic reticulum] + L-carnitine [endoplasmic reticulum] + 7.21501e-06 prot_P43155 [extracellular] -> CoA [endoplasmic reticulum] + eicosatrienoylcarnitine [endoplasmic reticulum]. (reversible) (No1), encoded by CRAT.
- CoA [endoplasmic reticulum] + eicosatrienoylcarnitine [endoplasmic reticulum] + 7.21501e-06 prot_P43155 [extracellular] -> dihomo-gamma-linolenoyl-CoA [endoplasmic reticulum] + L-carnitine [endoplasmic reticulum]. (No1), encoded by CRAT.
- arachidonyl-CoA [endoplasmic reticulum] + L-carnitine [endoplasmic reticulum] + 7.21501e-06 prot_P43155 [extracellular] -> arachidonyl-carnitine [endoplasmic reticulum] + CoA [endoplasmic reticulum]. (reversible) (No1), encoded by CRAT.
- arachidonyl-carnitine [endoplasmic reticulum] + CoA [endoplasmic reticulum] + 7.21501e-06 prot_P43155 [extracellular] -> arachidonyl-CoA [endoplasmic reticulum] + L-carnitine [endoplasmic reticulum]. (No1), encoded by CRAT.
- L-carnitine [endoplasmic reticulum] + tricosanoyl-CoA [endoplasmic reticulum] + 7.21501e-06 prot_P43155 [extracellular] -> CoA [endoplasmic reticulum] + tricosanoylcarnitine [endoplasmic reticulum]. (reversible) (No1), encoded by CRAT.
- CoA [endoplasmic reticulum] + tricosanoylcarnitine [endoplasmic reticulum] + 7.21501e-06 prot_P43155 [extracellular] -> L-carnitine [endoplasmic reticulum] + tricosanoyl-CoA [endoplasmic reticulum]. (No1), encoded by CRAT.
- L-carnitine [endoplasmic reticulum] + tetracosanoyl-CoA [endoplasmic reticulum] + 7.21501e-06 prot_P43155 [extracellular] -> CoA [endoplasmic reticulum] + tetracosanoylcarnitine [endoplasmic reticulum]. (reversible) (No1), encoded by CRAT.
- CoA [endoplasmic reticulum] + tetracosanoylcarnitine [endoplasmic reticulum] + 7.21501e-06 prot_P43155 [extracellular] -> L-carnitine [endoplasmic reticulum] + tetracosanoyl-CoA [endoplasmic reticulum]. (No1), encoded by CRAT.
- hexacosanoyl-CoA [endoplasmic reticulum] + L-carnitine [endoplasmic reticulum] + 7.21501e-06 prot_P43155 [extracellular] -> CoA [endoplasmic reticulum] + hexacosanoylcarnitine [endoplasmic reticulum]. (reversible) (No1), encoded by CRAT.
- CoA [endoplasmic reticulum] + hexacosanoylcarnitine [endoplasmic reticulum] + 7.21501e-06 prot_P43155 [extracellular] -> hexacosanoyl-CoA [endoplasmic reticulum] + L-carnitine [endoplasmic reticulum]. (No1), encoded by CRAT.
- hexacosenoyl-CoA [endoplasmic reticulum] + L-carnitine [endoplasmic reticulum] + 7.21501e-06 prot_P43155 [extracellular] -> CoA [endoplasmic reticulum] + hexacosenoylcarnitine [endoplasmic reticulum]. (reversible) (No1), encoded by CRAT.
- CoA [endoplasmic reticulum] + hexacosenoylcarnitine [endoplasmic reticulum] + 7.21501e-06 prot_P43155 [extracellular] -> hexacosenoyl-CoA [endoplasmic reticulum] + L-carnitine [endoplasmic reticulum]. (No1), encoded by CRAT.
- (15Z)-tetracosenoyl-CoA + L-carnitine -> pmet_HMR_2912 in the cytosol. (arm), encoded by CPT1A or CPT1C or CPT1B.
- (9Z,12Z,15Z,18Z,21Z)-tetracosapentaenoyl-CoA + L-carnitine -> pmet_HMR_2921 in the cytosol. (arm), encoded by CPT1A or CPT1C or CPT1B.
- (9Z,12Z,15Z,18Z)-tetracosatetraenoyl-CoA + L-carnitine -> pmet_HMR_2924 in the cytosol. (arm), encoded by CPT1A or CPT1C or CPT1B.
- (6Z,9Z,12Z,15Z,18Z)-tetracosapentaenoyl-CoA + L-carnitine -> pmet_HMR_2927 in the cytosol. (arm), encoded by CPT1A or CPT1C or CPT1B.
- (6Z,9Z,12Z,15Z,18Z,21Z)-tetracosahexaenoyl-CoA + L-carnitine -> pmet_HMR_2930 in the cytosol. (arm), encoded by CPT1A or CPT1C or CPT1B.
- L-carnitine + tricosanoyl-CoA -> pmet_HMR_2906_REV in the cytosol. (reversible) (arm), encoded by CPT1A or CPT1C or CPT1B.
- L-carnitine + tetracosanoyl-CoA -> pmet_HMR_2909_REV in the cytosol. (reversible) (arm), encoded by CPT1A or CPT1C or CPT1B.
- hexacosanoyl-CoA + L-carnitine -> pmet_HMR_2915_REV in the cytosol. (reversible) (arm), encoded by CPT1A or CPT1C or CPT1B.
- hexacosenoyl-CoA + L-carnitine -> pmet_HMR_2918_REV in the cytosol. (reversible) (arm), encoded by CPT1A or CPT1C or CPT1B.
- CoA + tricosanoylcarnitine -> pmet_HMR_2906 in the cytosol. (arm), encoded by CPT1A or CPT1C or CPT1B.
- CoA + tetracosanoylcarnitine -> pmet_HMR_2909 in the cytosol. (arm), encoded by CPT1A or CPT1C or CPT1B.